One subsystem of cleanWorkspace (franciscozorrilla/Chalmers-iGEM2018), a genome-scale metabolic model of an organism or community that the file does not name: 3 reactions.

1. oxaloacetate carboxy-lyase (pyruvate-forming), EC 1.1.1.38, 1.1.1.40, 4.1.1.3
   Oxaloacetate -> CO2 + Pyruvate  (system)

2. ATP:pyruvate,phosphate phosphotransferase, EC 2.7.9.1
   ATP + Phosphate + Pyruvate -> AMP + Phosphoenolpyruvate + Diphosphate  (system)

3. glycerone-phosphate phosphate-lyase (methylglyoxal-forming), EC 4.2.3.3
   Dihydroxyacetone phosphate -> Phosphate + Methylglyoxal  (system)

Subsystem: Pyruvate metabolism